Pathway: Exopolysaccharide biosynthesis - Corynebacterium sp. NML98-0116
KEGG pathway corn00543
Organism: Corynebacterium sp. NML98-0116 (Prokaryotes > Bacteria > Actinomycetota > Corynebacterium)
Genes are placed on KEGG's reference pathway by orthology. The organism may not use every step.
Only part of this genome's gene assignments is listed here.
Class: Metabolism > Glycan biosynthesis and metabolism

[Genes]
  BJP05_02050: serine O-acetyltransferase [K00640; EC 2.3.1.30]
  BJP05_06015: undecaprenyl-phosphate alpha-N-acetylglucosaminyl 1-phosphate transferase [K02851; EC 2.7.8.33, 2.7.8.35]
